2-Oxocarboxylic acid metabolism - Psychrobacter sp. YP14
KEGG pathway psyy01210
Organism: Psychrobacter sp. YP14 (Prokaryotes > Bacteria > other Gammaproteobacteria > Psychrobacter)
The steps and any description are KEGG's general ones. This genome's genes are matched to them by orthology.
Class: Pathway map

Valine/isoleucine biosynthesis, pyruvate => valine / 2-oxobutanoate => isoleucine (module M00019, complete in this genome)
Step 1: Pyruvate => (S)-2-Acetolactate. (S)-2-Acetolactate + CO2 <=> 2 Pyruvate (R00226, EC 2.2.1.6). Catalysed by acetolactate synthase I/II/III large subunit: DLE54_03170; acetolactate synthase I/III small subunit: DLE54_03175.
Step 2: (S)-2-Acetolactate <=> 3-Hydroxy-3-methyl-2-oxobutanoic acid (R05071, EC 1.1.1.86). Catalysed by ketol-acid reductoisomerase: DLE54_03180.
Step 3: 3-Hydroxy-3-methyl-2-oxobutanoic acid => (R)-2,3-Dihydroxy-3-methylbutanoate. (R)-2,3-Dihydroxy-3-methylbutanoate + NADP+ <=> 3-Hydroxy-3-methyl-2-oxobutanoic acid + NADPH + H+ (R04440, EC 1.1.1.86). Catalysed by ketol-acid reductoisomerase: DLE54_03180.
- Alternative to steps 2-3: (S)-2-Acetolactate => (R)-2,3-Dihydroxy-3-methylbutanoate. (R)-2,3-Dihydroxy-3-methylbutanoate + NADP+ <=> (S)-2-Acetolactate + NADPH + H+ (R04439, EC 1.1.1.86). Catalysed by ketol-acid reductoisomerase: DLE54_03180.
Step 4: (R)-2,3-Dihydroxy-3-methylbutanoate => 3-Methyl-2-oxobutanoic acid. (R)-2,3-Dihydroxy-3-methylbutanoate <=> 3-Methyl-2-oxobutanoic acid + H2O (R04441, EC 4.2.1.9). Catalysed by dihydroxy-acid dehydratase: DLE54_06345.
Step 5: 3-Methyl-2-oxobutanoic acid <=> L-Valine. L-Valine + 2-Oxoglutarate <=> 3-Methyl-2-oxobutanoic acid + L-Glutamate (R01214, EC 2.6.1.42). Catalysed by branched-chain amino acid aminotransferase: DLE54_04945.
Step 6: New starting compound: 2-Oxobutanoate => (S)-2-Aceto-2-hydroxybutanoate. Pyruvate + 2-Oxobutanoate <=> (S)-2-Aceto-2-hydroxybutanoate + CO2 (R08648, EC 2.2.1.6). Catalysed by acetolactate synthase I/II/III large subunit: DLE54_03170; acetolactate synthase I/III small subunit: DLE54_03175.
Step 7: (S)-2-Aceto-2-hydroxybutanoate <=> (R)-3-Hydroxy-3-methyl-2-oxopentanoate (R05069, EC 1.1.1.86). Catalysed by ketol-acid reductoisomerase: DLE54_03180.
Step 8: (R)-3-Hydroxy-3-methyl-2-oxopentanoate => (R)-2,3-Dihydroxy-3-methylpentanoate. (R)-2,3-Dihydroxy-3-methylpentanoate + NADP+ <=> (R)-3-Hydroxy-3-methyl-2-oxopentanoate + NADPH + H+ (R05068, EC 1.1.1.86). Catalysed by ketol-acid reductoisomerase: DLE54_03180.
Step 9: (R)-2,3-Dihydroxy-3-methylpentanoate => (S)-3-Methyl-2-oxopentanoic acid. (R)-2,3-Dihydroxy-3-methylpentanoate <=> (S)-3-Methyl-2-oxopentanoic acid + H2O (R05070, EC 4.2.1.9). Catalysed by dihydroxy-acid dehydratase: DLE54_06345.
Step 10: (S)-3-Methyl-2-oxopentanoic acid <=> L-Isoleucine. L-Isoleucine + 2-Oxoglutarate <=> (S)-3-Methyl-2-oxopentanoic acid + L-Glutamate (R02199, EC 2.6.1.42). Catalysed by branched-chain amino acid aminotransferase: DLE54_04945.

Citrate cycle, first carbon oxidation, oxaloacetate => 2-oxoglutarate (module M00010, complete in this genome)
Step 1: Oxaloacetate + Acetyl-CoA => Citrate. Citrate + CoA <=> Acetyl-CoA + H2O + Oxaloacetate (R00351, EC 2.3.3.1, 2.3.3.5). Catalysed by citrate synthase: gltA (DLE54_01300); 2-methylcitrate synthase: DLE54_05840.
Step 2: Citrate => Isocitrate. Citrate <=> cis-Aconitate + H2O (R01325, EC 4.2.1.3). Catalysed by aconitate hydratase 2 / 2-methylisocitrate dehydratase: acnB (DLE54_04550); aconitate hydratase A / 2-methylisocitrate dehydratase: acnA (DLE54_00365). Then: Isocitrate <=> cis-Aconitate + H2O (R01900, EC 4.2.1.3). Catalysed by aconitate hydratase 2 / 2-methylisocitrate dehydratase: acnB; aconitate hydratase A / 2-methylisocitrate dehydratase: acnA. Alternatively: Citrate <=> Isocitrate (R01324, EC 4.2.1.3). Catalysed by aconitate hydratase 2 / 2-methylisocitrate dehydratase: acnB; aconitate hydratase A / 2-methylisocitrate dehydratase: acnA.
Step 3: Isocitrate => 2-Oxoglutarate. Isocitrate + NADP+ <=> Oxalosuccinate + NADPH + H+ (R01899, EC 1.1.1.42). Catalysed by isocitrate dehydrogenase: DLE54_09950, DLE54_09955. Then: Oxalosuccinate <=> 2-Oxoglutarate + CO2 (R00268, EC 1.1.1.42). Catalysed by isocitrate dehydrogenase: DLE54_09950, DLE54_09955. Alternatively: Isocitrate + NADP+ <=> 2-Oxoglutarate + CO2 + NADPH + H+ (R00267, EC 1.1.1.42). Catalysed by isocitrate dehydrogenase: DLE54_09950, DLE54_09955.

Ornithine biosynthesis, glutamate => ornithine (module M00028, complete in this genome)
Step 1: L-Glutamate => N-Acetyl-L-glutamate. Acetyl-CoA + L-Glutamate <=> CoA + N-Acetyl-L-glutamate (R00259, EC 2.3.1.1). Catalysed by glutamate N-acetyltransferase / amino-acid N-acetyltransferase: argJ (DLE54_06150); amino-acid N-acetyltransferase: DLE54_10830; N-acetylglutamate synthase: DLE54_00065.
Step 2: N-Acetyl-L-glutamate => N-Acetyl-L-glutamate 5-phosphate. ATP + N-Acetyl-L-glutamate <=> ADP + N-Acetyl-L-glutamate 5-phosphate (R02649, EC 2.7.2.8). Catalysed by acetylglutamate kinase: argB (DLE54_08575).
Step 3: N-Acetyl-L-glutamate 5-phosphate => N-Acetyl-L-glutamate 5-semialdehyde. N-Acetyl-L-glutamate 5-semialdehyde + Orthophosphate + NADP+ <=> N-Acetyl-L-glutamate 5-phosphate + NADPH + H+ (R03443, EC 1.2.1.38). Catalysed by N-acetyl-gamma-glutamyl-phosphate reductase: DLE54_07380.
Step 4: N-Acetyl-L-glutamate 5-semialdehyde => N-Acetylornithine. N-Acetylornithine + 2-Oxoglutarate <=> N-Acetyl-L-glutamate 5-semialdehyde + L-Glutamate (R02283, EC 2.6.1.11). Catalysed by acetylornithine/N-succinyldiaminopimelate aminotransferase: DLE54_06555.
Step 5: N-Acetylornithine => L-Ornithine. N-Acetylornithine + H2O <=> Acetate + L-Ornithine (R00669, EC 3.5.1.16). Catalysed by acetylornithine deacetylase: argE (DLE54_08830). Alternatively: N-Acetylornithine + L-Glutamate <=> L-Ornithine + N-Acetyl-L-glutamate (R02282, EC 2.3.1.35). Catalysed by glutamate N-acetyltransferase / amino-acid N-acetyltransferase: argJ.

Leucine biosynthesis, 2-oxoisovalerate => 2-oxoisocaproate (module M00432, complete in this genome)
Step 1: 3-Methyl-2-oxobutanoic acid + Acetyl-CoA => alpha-Isopropylmalate. alpha-Isopropylmalate + CoA <=> Acetyl-CoA + 3-Methyl-2-oxobutanoic acid + H2O (R01213, EC 2.3.3.13). Catalysed by 2-isopropylmalate synthase: leuA (DLE54_05185).
Step 2: alpha-Isopropylmalate => (2R,3S)-3-Isopropylmalate. alpha-Isopropylmalate <=> 2-Isopropylmaleate + H2O (R03968, EC 4.2.1.33). Catalysed by 3-isopropylmalate/(R)-2-methylmalate dehydratase large subunit: leuC (DLE54_09145); 3-isopropylmalate/(R)-2-methylmalate dehydratase small subunit: leuD (DLE54_09140). Then: (2R,3S)-3-Isopropylmalate <=> 2-Isopropylmaleate + H2O (R04001, EC 4.2.1.33). Catalysed by 3-isopropylmalate/(R)-2-methylmalate dehydratase large subunit: leuC; 3-isopropylmalate/(R)-2-methylmalate dehydratase small subunit: leuD.
Step 3: (2R,3S)-3-Isopropylmalate => 4-Methyl-2-oxopentanoate. (2R,3S)-3-Isopropylmalate + NAD+ <=> (2S)-2-Isopropyl-3-oxosuccinate + NADH + H+ (R04426, EC 1.1.1.85). Catalysed by 3-isopropylmalate dehydrogenase: leuB (DLE54_09135). Then: 4-Methyl-2-oxopentanoate + CO2 <=> (2S)-2-Isopropyl-3-oxosuccinate (R01652). Non-enzymatic.

Isoleucine biosynthesis, pyruvate => 2-oxobutanoate (module M00535, partly present)
Step 1: Pyruvate => (R)-2-Methylmalate. Reaction R07399. No gene is listed for this step.
Step 2: (R)-2-Methylmalate => 2-Methylmaleate. (R)-2-Methylmalate <=> 2-Methylmaleate + H2O (R03896, EC 4.2.1.35). Catalysed by 3-isopropylmalate/(R)-2-methylmalate dehydratase large subunit: leuC; 3-isopropylmalate/(R)-2-methylmalate dehydratase small subunit: leuD.
Step 3: 2-Methylmaleate => D-erythro-3-Methylmalate. 2-Methylmaleate + H2O <=> D-erythro-3-Methylmalate (R03898, EC 4.2.1.35). Catalysed by 3-isopropylmalate/(R)-2-methylmalate dehydratase large subunit: leuC; 3-isopropylmalate/(R)-2-methylmalate dehydratase small subunit: leuD.
Step 4: D-erythro-3-Methylmalate => 2-Oxobutanoate. 2-Oxobutanoate + CO2 + NADH + H+ <=> D-erythro-3-Methylmalate + NAD+ (R00994, EC 1.1.1.85). Catalysed by 3-isopropylmalate dehydrogenase: leuB.

Further reactions
- L-Aspartate => 4-Phospho-L-aspartate. ATP + L-Aspartate <=> ADP + 4-Phospho-L-aspartate (R00480, EC 2.7.2.4). Catalysed by aspartate kinase: DLE54_07450.
- 4-Phospho-L-aspartate => L-Aspartate 4-semialdehyde. L-Aspartate 4-semialdehyde + Orthophosphate + NADP+ <=> 4-Phospho-L-aspartate + NADPH + H+ (R02291, EC 1.2.1.11). Catalysed by aspartate-semialdehyde dehydrogenase: asd (DLE54_08370).
- 2-Oxoglutarate <=> L-Glutamate. L-Alanine + 2-Oxoglutarate <=> Pyruvate + L-Glutamate (R00258, EC 2.6.1.2). Catalysed by alanine-synthesizing transaminase: DLE54_04095.
- 2-Oxoglutarate => Succinyl-CoA. 2-Oxoglutarate + CoA + NAD+ <=> Succinyl-CoA + CO2 + NADH + H+ (R08549, EC 1.2.1.105). Catalysed by 2-oxoglutarate dehydrogenase E1 component: DLE54_01325; dihydrolipoyl dehydrogenase: lpdA (DLE54_01335), DLE54_08245; 2-oxoglutarate dehydrogenase E2 component (dihydrolipoamide succinyltransferase): DLE54_01330.
- 2-Oxoadipate => Glutaryl-CoA. 2-Oxoadipate + CoA + NAD+ <=> Glutaryl-CoA + CO2 + NADH + H+ (R01933, EC 1.2.1.-). Catalysed by dihydrolipoyl dehydrogenase: lpdA, DLE54_08245; 2-oxoglutarate dehydrogenase E2 component (dihydrolipoamide succinyltransferase): DLE54_01330.
- 2-Oxoadipate <=> L-2-Aminoadipate. L-2-Aminoadipate + 2-Oxoglutarate <=> 2-Oxoadipate + L-Glutamate (R01939, EC 2.6.1.39). Catalysed by 2-aminoadipate transaminase: DLE54_04555.
- Pyruvate => Acetyl-CoA. Pyruvate + CoA + NAD+ <=> Acetyl-CoA + CO2 + NADH + H+ (R00209, EC 1.2.1.104). Catalysed by pyruvate dehydrogenase E1 component: aceE (DLE54_06460); dihydrolipoyl dehydrogenase: lpdA, DLE54_08245; pyruvate dehydrogenase E2 component (dihydrolipoyllysine-residue acetyltransferase): DLE54_06455.
- 3-Methyl-2-oxobutanoic acid => 2-Methylpropanoyl-CoA. 3-Methyl-2-oxobutanoic acid + CoA + NAD+ <=> 2-Methylpropanoyl-CoA + CO2 + NADH + H+ (R01210, EC 1.2.1.25). Catalysed by dihydrolipoyl dehydrogenase: lpdA, DLE54_08245.
- 2-Oxobutanoate <=> (S)-2-Aminobutanoate. (S)-2-Aminobutanoate + 2-Oxoglutarate <=> 2-Oxobutanoate + L-Glutamate (R10991, EC 2.6.1.42). Catalysed by branched-chain amino acid aminotransferase: DLE54_04945.
- (S)-3-Methyl-2-oxopentanoic acid => (S)-2-Methylbutanoyl-CoA. (S)-3-Methyl-2-oxopentanoic acid + CoA + NAD+ <=> (S)-2-Methylbutanoyl-CoA + CO2 + NADH + H+ (R03171, EC 1.2.1.25). Catalysed by dihydrolipoyl dehydrogenase: lpdA, DLE54_08245.
- alpha-Isopropylmalate => (2R,3S)-3-Isopropylmalate. (2R,3S)-3-Isopropylmalate <=> alpha-Isopropylmalate (R10170, EC 4.2.1.33). Catalysed by 3-isopropylmalate/(R)-2-methylmalate dehydratase large subunit: leuC; 3-isopropylmalate/(R)-2-methylmalate dehydratase small subunit: leuD.
- (2R,3S)-3-Isopropylmalate => 4-Methyl-2-oxopentanoate. (2R,3S)-3-Isopropylmalate + NAD+ <=> 4-Methyl-2-oxopentanoate + CO2 + NADH + H+ (R10052, EC 1.1.1.85). Catalysed by 3-isopropylmalate dehydrogenase: leuB.
- 4-Methyl-2-oxopentanoate <=> L-Leucine. L-Leucine + 2-Oxoglutarate <=> 4-Methyl-2-oxopentanoate + L-Glutamate (R01090, EC 2.6.1.42). Catalysed by branched-chain amino acid aminotransferase: DLE54_04945.
- 4-Methyl-2-oxopentanoate => 3-Methylbutanoyl-CoA. 4-Methyl-2-oxopentanoate + CoA + NAD+ <=> 3-Methylbutanoyl-CoA + CO2 + NADH + H+ (R01651, EC 1.2.1.25). Catalysed by dihydrolipoyl dehydrogenase: lpdA, DLE54_08245.
- L-Alanine <=> Pyruvate. L-Alanine + Glyoxylate <=> Pyruvate + Glycine (R00369, EC 2.6.1.-). Catalysed by 2-aminoadipate transaminase: DLE54_04555.
- 2-(2'-Methylthio)ethylmalic acid <=> 3-(2'-Methylthio)ethylmalic acid (R08620, EC 4.2.1.170). Catalysed by 3-isopropylmalate/(R)-2-methylmalate dehydratase large subunit: leuC.
- Links 2-Oxo-5-methylthiopentanoic acid and Homomethionine. 2-Oxo-5-methylthiopentanoic acid + L-Amino acid <=> Homomethionine + 2-Oxo acid (R08622, EC 2.6.1.-). Catalysed by branched-chain amino acid aminotransferase: DLE54_04945.
- 2-(3'-Methylthio)propylmalic acid <=> 3-(3'-Methylthio)propylmalic acid (R08624, EC 4.2.1.170). Catalysed by 3-isopropylmalate/(R)-2-methylmalate dehydratase large subunit: leuC.
- Links 2-Oxo-6-methylthiohexanoic acid and Dihomomethionine. 2-Oxo-6-methylthiohexanoic acid + L-Amino acid <=> Dihomomethionine + 2-Oxo acid (R08626, EC 2.6.1.-). Catalysed by branched-chain amino acid aminotransferase: DLE54_04945.
- 2-(4'-Methylthio)butylmalic acid <=> 3-(4'-Methylthio)butylmalic acid (R08628, EC 4.2.1.170). Catalysed by 3-isopropylmalate/(R)-2-methylmalate dehydratase large subunit: leuC.
- 2-(5'-Methylthio)pentylmalic acid <=> 3-(5'-Methylthio)pentylmalic acid (R08634, EC 4.2.1.170). Catalysed by 3-isopropylmalate/(R)-2-methylmalate dehydratase large subunit: leuC.
- 2-(6'-Methylthio)hexylmalic acid <=> 3-(6'-Methylthio)hexylmalic acid (R08641, EC 4.2.1.170). Catalysed by 3-isopropylmalate/(R)-2-methylmalate dehydratase large subunit: leuC.
- 2-(7'-Methylthio)heptylmalic acid <=> 3-(7'-Methylthio)heptylmalic acid (R08645, EC 4.2.1.170). Catalysed by 3-isopropylmalate/(R)-2-methylmalate dehydratase large subunit: leuC.

Modules complete in this genome
- Valine/isoleucine biosynthesis, pyruvate => valine / 2-oxobutanoate => isoleucine (M00019)
- Ornithine biosynthesis, glutamate => ornithine (M00028)
- Citrate cycle, first carbon oxidation, oxaloacetate => 2-oxoglutarate (M00010)
- Citrate cycle, second carbon oxidation, 2-oxoglutarate => oxaloacetate (M00011)
- Leucine biosynthesis, 2-oxoisovalerate => 2-oxoisocaproate (M00432)
- Pyruvate oxidation, pyruvate => acetyl-CoA (M00307)
